One subsystem of Path2Models BMID000000141899, a genome-scale metabolic model of Clostridium sp. (strain SY8519): 8 reactions and 16 genes.
The model assigns no subsystems; reactions are grouped by the KEGG pathway of their KEGG reaction, so a group may be only a fragment of its pathway. Arrows are two-way because the pipeline did not curate directions.

1. L-Phenylalanine:2-oxoglutarate aminotransferase, EC 2.6.1.1, 2.6.1.24, 2.6.1.42, 2.6.1.5, 2.6.1.57, 2.6.1.58, 2.6.1.60, 2.6.1.7, 2.6.1.9
   2-oxoglutarate + L-phenylalanine <=> keto-phenylpyruvate + L-glutamate  (intracellular)
   Genes: CXIVA_16580 or CXIVA_08910 or CXIVA_19770

2. L-phenylalanine:NAD+ oxidoreductase (deaminating), EC 1.4.1.20, 1.4.1.9
   H2O + NAD(+) + L-phenylalanine <=> H(+) + NADH(2-) + NH4(+) + keto-phenylpyruvate  (intracellular)
   Genes: CXIVA_08910 or CXIVA_16580 or CXIVA_19770

3. Phenylethylalcohol:NAD+ oxidoreductase, EC 1.1.1.1, 1.1.1.90
   H(+) + NADH(2-) + phenylacetaldehyde <=> 2-phenylethanol + NAD(+)  (intracellular)
   Genes: CXIVA_04860 or MetaCyc_GHDR_349_MONOMER or MetaCyc_GHDR_631_MONOMER

4. (S)-3-hydroxyacyl-CoA:NAD+ oxidoreductase, EC 1.1.1.157, 1.1.1.35
   H(+) + NADH(2-) + 3-oxoadipyl-CoA(5-) <=> 3-hydroxyadipyl-CoA + NAD(+)  (intracellular)
   Genes: CXIVA_02430 or CXIVA_09410 or CXIVA_14540 or CXIVA_16800 or MetaCyc_GHDR_265_MONOMER or MetaCyc_GHDR_719_MONOMER or MetaCyc_GHDR_975_MONOMER or MetaCyc_GHDR_1104_MONOMER or MetaCyc_GHDR_1496_MONOMER

5. acetaldehyde:NAD+ oxidoreductase (CoA-acetylating), EC 1.2.1.10
   H(+) + NADH(2-) + acetyl-CoA(4-) <=> CoA + acetaldehyde + NAD(+)  (intracellular)

6. L-Phenylalanine:oxygen oxidoreductase (deaminating), EC 1.4.3.2
   H2O + dioxygen + L-phenylalanine <=> NH4(+) + keto-phenylpyruvate + hydrogen peroxide  (intracellular)
   Genes: CXIVA_08910 or CXIVA_16580 or CXIVA_19770

7. L-phenylalanine:pyruvate aminotransferase, EC 2.6.1.58
   pyruvate + L-phenylalanine <=> keto-phenylpyruvate + L-alanine zwitterion  (intracellular)
   Genes: CXIVA_08910 or CXIVA_16580 or CXIVA_19770

8. R02601, EC 4.2.1.-, 4.2.1.80
   H2O + 2-Hydroxy-2,4-pentadienoate <=> 4-hydroxy-2-oxopentanoate  (intracellular)
   Genes: MetaCyc_GHDR_1425_MONOMER

Genes: CXIVA_16580, CXIVA_08910, CXIVA_19770, CXIVA_04860, MetaCyc_GHDR_349_MONOMER, MetaCyc_GHDR_631_MONOMER, CXIVA_02430, CXIVA_09410, CXIVA_14540, CXIVA_16800, MetaCyc_GHDR_265_MONOMER, MetaCyc_GHDR_719_MONOMER, MetaCyc_GHDR_975_MONOMER, MetaCyc_GHDR_1104_MONOMER, MetaCyc_GHDR_1496_MONOMER, MetaCyc_GHDR_1425_MONOMER

Subsystem: Phenylalanine metabolism